Model Exported from COBRA Toolbox (hongzhonglu/yeast_GEM_multi_omics_analysis): tRNA metabolism
Organism: Saccharomyces cerevisiae S288C
24 reactions and 26 genes.

1. alanyl-tRNA synthetase (r_0157)
   ATP + L-alanine + tRNA(Ala) → Ala-tRNA(Ala) + AMP + diphosphate  (cytoplasm)
   Genes: ALA1 [YOR335C]

2. arginyl-tRNA synthetase (r_0209)
   ATP + L-arginine + tRNA(Arg) → AMP + Arg-tRNA(Arg) + diphosphate  (cytoplasm)
   Genes: YDR341C

3. Asparaginyl-tRNA synthetase (r_0212)
   ATP + L-asparagine + tRNA(Asn) → AMP + Asn-tRNA(Asn) + diphosphate  (cytoplasm)
   Genes: DED81 [YHR019C]

4. Aspartyl-tRNA synthetase (r_0220)
   ATP + L-aspartate + tRNA(Asp) → AMP + Asp-tRNA(Asp) + diphosphate  (cytoplasm)
   Genes: DPS1 [YLL018C]

5. cysteinyl-tRNA synthetase (r_0313)
   ATP + L-cysteine + tRNA(Cys) → AMP + Cys-tRNA(Cys) + diphosphate  (cytoplasm)
   Genes: CRS1 [YNL247W]

6. glutaminyl-tRNA synthetase (r_0478)
   ATP + L-glutamine + tRNA(Gln) → AMP + diphosphate + Gln-tRNA(Gln)  (cytoplasm)
   Genes: GLN4 [YOR168W]

7. glutamyl-tRNA synthetase (r_0479)
   ATP + L-glutamate + tRNA(Glu) → AMP + diphosphate + Glu-tRNA(Glu)  (cytoplasm)
   Genes: GUS1 [YGL245W]

8. glutamyl-tRNA synthetase (r_0480)
   ATP + L-glutamate + tRNA(Glu) → AMP + diphosphate + Glu-tRNA(Glu)  (cytoplasm)
   Genes: MSE1 [YOL033W]

9. glycyl-tRNA synthetase (r_0512)
   ATP + L-glycine + tRNA(Gly) → AMP + diphosphate + Gly-tRNA(Gly)  (cytoplasm)
   Genes: GRS1 [YBR121C] or GRS2 [YPR081C]

10. histidyl-tRNA synthetase (r_0539)
   ATP + L-histidine + tRNA(His) → AMP + diphosphate + His-tRNA(His)  (cytoplasm)
   Genes: HTS1 [YPR033C]

11. isoleucyl-tRNA synthetase (r_0665)
   ATP + L-isoleucine + tRNA(Ile) → AMP + diphosphate + Ile-tRNA(Ile)  (cytoplasm)
   Genes: ILS1 [YBL076C]

12. leucyl-tRNA synthetase (r_0701)
   ATP + L-leucine + tRNA(Leu) → AMP + diphosphate + Leu-tRNA(Leu)  (cytoplasm)
   Genes: CDC60 [YPL160W]

13. lysyl-tRNA synthetase (r_0711)
   ATP + L-lysine + tRNA(Lys) → AMP + diphosphate + Lys-tRNA(Lys)  (cytoplasm)
   Genes: KRS1 [YDR037W]

14. lysyl-tRNA synthetase (r_0712)
   ATP + L-lysine + tRNA(Lys) → AMP + diphosphate + Lys-tRNA(Lys)  (cytoplasm)
   Genes: MSK1 [YNL073W]

15. methionyl-tRNA synthetase (r_0729)
   ATP + L-methionine + tRNA(Met) → AMP + diphosphate + Met-tRNA(Met)  (cytoplasm)
   Genes: MES1 [YGR264C]

16. phenylalanyl-tRNA synthetase (r_0852)
   ATP + L-phenylalanine + tRNA(Phe) → AMP + diphosphate + Phe-tRNA(Phe)  (cytoplasm)
   Genes: FRS2 [YFL022C] and FRS1 [YLR060W]

17. prolyl-tRNA synthetase (r_0941)
   ATP + L-proline + tRNA(Pro) → AMP + diphosphate + Pro-tRNA(Pro)  (cytoplasm)
   Genes: YHR020W
   Note: model.S(601,719) curated (PR #222)

18. seryl-tRNA synthetase (r_0995)
   ATP + L-serine + tRNA(Ser) → AMP + diphosphate + Ser-tRNA(Ser)  (cytoplasm)
   Genes: SES1 [YDR023W] or DIA4 [YHR011W]

19. threonyl-tRNA synthetase (r_1042)
   ATP + L-threonine + tRNA(Thr) → AMP + diphosphate + Thr-tRNA(Thr)  (cytoplasm)
   Genes: THS1 [YIL078W]

20. tryptophanyl-tRNA synthetase (r_1057)
   ATP + L-tryptophan + tRNA(Trp) → AMP + diphosphate + Trp-tRNA(Trp)  (cytoplasm)
   Genes: WRS1 [YOL097C]

21. tyrosyl-tRNA synthetase (r_1066)
   ATP + L-tyrosine + tRNA(Tyr) → AMP + diphosphate + Tyr-tRNA(Tyr)  (cytoplasm)
   Genes: TYS1 [YGR185C]

22. valyl-tRNA synthetase (r_1089)
   ATP + L-valine + tRNA(Val) → AMP + diphosphate + Val-tRNA(Val)  (cytoplasm)
   Genes: VAS1 [YGR094W]

23. valyl-tRNA synthetase (r_1090)
   ATP + L-valine + tRNA(Val) → AMP + diphosphate + Val-tRNA(Val)  (cytoplasm)
   Genes: VAS1 [YGR094W]

24. L-proline:tRNA(Pro) ligase (AMP-forming) (r_4187)
   ATP + L-proline + tRNA(Pro) → AMP + diphosphate + Pro-tRNA(Pro)  (cytoplasm)
   Genes: AIM10 [YER087W]
   Note: added after new annotation (PR #142)

Genes: ALA1, YDR341C, DED81, DPS1, CRS1, GLN4, GUS1, MSE1, GRS1, GRS2, HTS1, ILS1, CDC60, KRS1, MSK1, MES1, FRS2, FRS1, YHR020W, SES1, DIA4, THS1, WRS1, TYS1, VAS1, AIM10